# Cardiolipin Biosynthesis CL(10:0/14:0/i-22:0/i-24:0) (SMP0177799, PW179491)

Organism: Homo sapiens
Category: Metabolite Pathway / Metabolic

## Summary
Cardiolipin (CL) is an important component of the inner mitochondrial membrane where it constitutes about 20% of the total lipid composition. It is essential for the optimal function of numerous enzymes that are involved in mitochondrial energy metabolism (Wikipedia). Cardiolipin biosynthesis occurs mainly in the mitochondria, but there also exists an alternative synthesis route for CDP-diacylglycerol that takes place in the endoplasmic reticulum. This second route may supplement this pathway. All membrane-localized enzymes are coloured dark green in the image. First, dihydroxyacetone phosphate (or glycerone phosphate) from glycolysis is used by the cytosolic enzyme glycerol-3-phosphate dehydrogenase [NAD(+)] to synthesize sn-glycerol 3-phosphate. Second, the mitochondrial outer membrane enzyme glycerol-3-phosphate acyltransferase esterifies an acyl-group to the sn-1 position of sn-glycerol 3-phosphate to form 1-acyl-sn-glycerol 3-phosphate (lysophosphatidic acid or LPA). Third, the enzyme 1-acyl-sn-glycerol-3-phosphate acyltransferase converts LPA into phosphatidic acid (PA or 1,2-diacyl-sn-glycerol 3-phosphate) by esterifying an acyl-group to the sn-2 position of the glycerol backbone. PA is then transferred to the inner mitochondrial membrane to continue cardiolipin synthesis. Fourth, magnesium-dependent phosphatidate cytidylyltransferase catalyzes the conversion of PA into CDP-diacylglycerol. Fifth, CDP-diacylglycerol--glycerol-3-phosphate 3-phosphatidyltransferase synthesizes phosphatidylglycerophosphate (PGP). Sixth, phosphatidylglycerophosphatase and protein-tyrosine phosphatase dephosphorylates PGP to form phosphatidylglycerol (PG). Last, cardiolipin synthase catalyzes the synthesis of cardiolipin by transferring a phosphatidyl group from a second CDP-diacylglycerol to PG. It requires a divalent metal cation cofactor.

## Reactions among these elements
1. Dihydroxyacetone phosphate + NADH => Glycerol 3-phosphate + NAD; catalysed by Glycerol-3-phosphate dehydrogenase [NAD(+)], cytoplasmic (GPD1)
2. Decanoyl-CoA + Glycerol 3-phosphate => Coenzyme A + LysoPA(10:0/0:0); catalysed by Glycerol-3-phosphate acyltransferase (GPAM), glycerol-3-phosphate acyltransferase
3. LysoPA(10:0/0:0) + Tetradecanoyl-CoA  => Coenzyme A + PA(10:0/14:0); catalysed by 1-Acyl-sn-glycerol-3-phosphate acyltransferase epsilon

## Proteins
Glycerol-3-phosphate dehydrogenase [NAD(+)], cytoplasmic (GPD1, P21695); 1-Acyl-sn-glycerol-3-phosphate acyltransferase epsilon (AGPAT5, Q9NUQ2); Phosphatidate cytidylyltransferase 2 (CDS2, O95674); CDP-diacylglycerol--glycerol-3-phosphate 3-phosphatidyltransferase, mitochondrial (PGS1, Q32NB8); Phosphatidylglycerophosphatase and protein-tyrosine phosphatase 1 (PTPMT1, Q8WUK0); Cardiolipin synthase (CRLS1, Q9UJA2); Glycerol-3-phosphate acyltransferase

## Genes in the diagram
GPAM

## Metabolites
CDP-DG(10:0/14:0); CDP-DG(i-22:0/i-24:0); Coenzyme A; Cytidine monophosphate; Cytidine triphosphate; Decanoyl-CoA; Dihydroxyacetone phosphate; Glycerol 3-phosphate; Hydrogen Ion; LysoPA(10:0/0:0); NAD; NADH; PA(10:0/14:0); PG(16:0/16:0); PGP(10:0/14:0); Phosphate; Pyrophosphate; Tetradecanoyl-CoA ; Water

## References
PMID 16678169, PMID 21173190, PMID 22409430, PMID 18238778, PMID 24549054, PMID 7772607, PMID 14702039, PMID 17974005